Cardiolipin Biosynthesis CL(16:0/18:2(9Z,12Z)/18:1(9Z)/22:6(4Z,7Z,10Z,13Z,16Z,19Z)) (SMP0280907)

Organism: Mus musculus
Category: Metabolite Pathway / Metabolic

Summary:
Cardiolipin (CL) is an important component of the inner mitochondrial membrane where it constitutes about 20% of the total lipid composition. It is essential for the optimal function of numerous enzymes that are involved in mitochondrial energy metabolism (Wikipedia). Cardiolipin biosynthesis occurs mainly in the mitochondria, but there also exists an alternative synthesis route for CDP-diacylglycerol that takes place in the endoplasmic reticulum. This second route may supplement this pathway. All membrane-localized enzymes are coloured dark green in the image. First, dihydroxyacetone phosphate (or glycerone phosphate) from glycolysis is used by the cytosolic enzyme glycerol-3-phosphate dehydrogenase [NAD(+)] to synthesize sn-glycerol 3-phosphate. Second, the mitochondrial outer membrane enzyme glycerol-3-phosphate acyltransferase esterifies an acyl-group to the sn-1 position of sn-glycerol 3-phosphate to form 1-acyl-sn-glycerol 3-phosphate (lysophosphatidic acid or LPA). Third, the enzyme 1-acyl-sn-glycerol-3-phosphate acyltransferase converts LPA into phosphatidic acid (PA or 1,2-diacyl-sn-glycerol 3-phosphate) by esterifying an acyl-group to the sn-2 position of the glycerol backbone. PA is then transferred to the inner mitochondrial membrane to continue cardiolipin synthesis. Fourth, magnesium-dependent phosphatidate cytidylyltransferase catalyzes the conversion of PA into CDP-diacylglycerol. Fifth, CDP-diacylglycerol--glycerol-3-phosphate 3-phosphatidyltransferase synthesizes phosphatidylglycerophosphate (PGP). Sixth, phosphatidylglycerophosphatase and protein-tyrosine phosphatase dephosphorylates PGP to form phosphatidylglycerol (PG). Last, cardiolipin synthase catalyzes the synthesis of cardiolipin by transferring a phosphatidyl group from a second CDP-diacylglycerol to PG. It requires a divalent metal cation cofactor.

References:
PMID 3027100, PMID 3755721, PMID 3015943, PMID 1721057, PMID 16682971, PMID 16141072